Lysine biosynthesis in Coprobacillus sp. 8_1_38FAA
Subsystem of 450746.0 (lanl/friendlyNets), a genome-scale metabolic model of Coprobacillus sp. 8_1_38FAA. It holds 12 reactions and 9 genes.
The model file names no subsystems; reactions are grouped by the subsystem or pathway that their identifiers have in BiGG, VMH, KEGG or MetaCyc, so a group may be only a fragment of its pathway.

1. L-aspartate-4-semialdehyde hydro-lyase [adding pyruvate and cyclizing; (2S,4S)-4-hydroxy-2,3,4,5-tetrahydrodipicolinate-forming] (rxn40037_c0), EC 4.3.3.7
   Pyruvate + L-Aspartate4-semialdehyde <-> (2S,4S)-4-Hydroxy-2,3,4,5-tetrahydrodipicolinate + H2O + H+  (cytosol)
   Genes: WP_118432205.1

2. 2,3,4,5-tetrahydrodipicolinate:NADP+ 4-oxidoreductase (rxn39452_c0)
   H2O + NADP + tetrahydrodipicolinate <-> NADPH + H+ + (2S,4S)-4-Hydroxy-2,3,4,5-tetrahydrodipicolinate  (cytosol)
   Genes: WP_118432207.1

3. 2,3,4,5-tetrahydrodipicolinate:NAD+ 4-oxidoreductase (rxn39451_c0), EC 1.17.1.8
   H2O + NAD + tetrahydrodipicolinate <-> NADH + H+ + (2S,4S)-4-Hydroxy-2,3,4,5-tetrahydrodipicolinate  (cytosol)
   Genes: WP_118432207.1

4. rxn03012 (rxn03012_c0), EC 3.5.99.-
   L-2-Amino-6-oxopimelate -> H2O + H+ + tetrahydrodipicolinate  (cytosol)

5. Acetyl-CoA:L-2,3,4,5-tetrahydrodipicolinate N2-acetyltransferase (rxn03030_c0), EC 2.3.1.89
   tetrahydrodipicolinate + H2O + Acetyl-CoA -> L-2-Acetamido-6-oxopimelate + CoA  (cytosol)
   Genes: WP_199589067.1

6. Acetyl-L,L-diaminopimelate aminotransferase (rxn03086_c0), EC 2.6.1.-
   L-Glutamate + L-2-Acetamido-6-oxopimelate -> 2-Oxoglutarate + N-acetyl-LL-2,6-diaminopimelate  (cytosol)

7. N6-Acetyl-LL-2,6-diaminoheptanedioate amidohydrolase (rxn01972_c0), EC 3.5.1.47
   N-acetyl-LL-2,6-diaminopimelate + H2O <-> Acetate + LL-2,6-Diaminopimelate  (cytosol)
   Genes: WP_118432363.1

8. LL-2,6-Diaminoheptanedioate 2-epimerase (rxn01974_c0), EC 5.1.1.7
   LL-2,6-Diaminopimelate <-> meso-2,6-Diaminopimelate  (cytosol)
   Genes: WP_199589065.1

9. UDP-N-acetylmuramoyl-L-alanyl-D-glutamate:(L)-meso-2,6-diaminoheptanedioate gamma-ligase (ADP-forming) (rxn02011_c0), EC 6.3.2.13
   UDP-N-acetylmuramoyl-L-alanyl-D-glutamate + ATP + meso-2,6-Diaminopimelate -> UDP-N-acetylmuramoyl-L-alanyl-D-gamma-glutamyl-meso-2-6-diaminopimelate + ADP + Phosphate + H+  (cytosol)
   Genes: WP_118432084.1 or WP_118433176.1

10. UDP-N-acetylmuramoyl-L-alanyl-D-glutamyl-meso-2,6-diaminoheptanedioate:D-alanyl-D-alanine ligase(ADP-forming) (rxn03164_c0), EC 6.3.2.10, 6.3.2.15
   ATP + Ala-Ala + UDP-N-acetylmuramoyl-L-alanyl-D-gamma-glutamyl-meso-2-6-diaminopimelate -> ADP + Phosphate + H+ + UDP-N-acetylmuramoyl-L-alanyl-D-glutamyl-6-carboxy-L-lysyl-D-alanyl- D-alanine  (cytosol)
   Genes: WP_118432766.1

11. meso-2,6-diaminoheptanedioate carboxy-lyase (L-lysine-forming) (rxn00313_c0), EC 4.1.1.20
   H+ + meso-2,6-Diaminopimelate -> L-Lysine + CO2  (cytosol)
   Genes: WP_118432209.1

12. 2,3,4,5-Tetrahydrodipicolinate:NADP+ oxidoreductase (rxn02929_c0), EC 1.3.1.26
   NADP + tetrahydrodipicolinate <-> NADPH + H+ + Dihydrodipicolinate  (cytosol)
   Genes: WP_118432207.1